1302.322 (emmamglass/ProbioticsAndWomensHealth): Selenocompound metabolism
Organism: Streptococcus gordonii
6 reactions and 17 genes.
The model file names no subsystems; reactions are grouped by the subsystem or pathway that their identifiers have in BiGG, VMH, KEGG or MetaCyc, so a group may be only a fragment of its pathway.
Identifiers like gur:Gura_3828 are KEGG genes, often of other species, which seem to stand in for this genome's matching genes.

1. ATP:selenate adenylyltransferase, EC 2.7.7.4
   Selenate + ATP ⇌ PPi + Adenylylselenate  (cytosol)
   Genes: gur:Gura_3828 or xau:Xaut_1400 or fer:FNB15_04195 or cfm:BJL90_12025 or bob:GN304_01215 or rbc:BN938_2741

2. Hydrogen selenide:NADP+ oxidoreductase, EC 1.8.1.-, 1.8.1.9
   Selenite + 3 NADPH + 4 H+ ⇌ Selenide + 3 H2O + 3 NADP  (cytosol)
   Genes: tpr:Tpau_2496 or msal:DSM43276_02439 or myn:MyAD_13165 or pbh:AAW51_2025 or sgo:SGO_0581

3. methaneselenol:NADP+ oxidoreductase, EC 1.8.1.9
   Methylselenic acid + 2 NADPH + 3 H+ ⇌ Methaneselenol + 2 H2O + 2 NADP  (cytosol)
   Genes: tpr:Tpau_2496 or msal:DSM43276_02439 or myn:MyAD_13165 or pbh:AAW51_2025 or sgo:SGO_0581

4. O-phosphorylhomoserine phosphate-lyase (adding selenocysteine), EC 2.5.1.48
   O-Phosphorylhomoserine + Selenocysteine ⇌ Phosphate + Selenocystathionine  (cytosol)
   Genes: sgo:SGO_1636

5. Selenocystathionine L-homocysteine-lyase (deaminating), EC 4.4.1.8
   Selenocystathionine + H2O ⇌ NH3 + Pyruvate + Selenohomocysteine  (cytosol)
   Genes: sgo:SGO_1635 or fia:NA23_01565

6. 5-methyltetrahydropteroyltri-L-glutamate:L-selenohomocysteine Se-methyltransferase, EC 2.1.1.13, 2.1.1.14
   Selenohomocysteine + 5-Methyltetrahydropteroyltri-L-glutamate ⇌ Tetrahydropteroyltri-L-glutamate + Selenomethionine  (cytosol)
   Genes: sgo:SGO_0310 or sgo:SGO_0747 or daa:AKL17_2636

Genes: gur:Gura_3828, xau:Xaut_1400, fer:FNB15_04195, cfm:BJL90_12025, bob:GN304_01215, rbc:BN938_2741, tpr:Tpau_2496, msal:DSM43276_02439, myn:MyAD_13165, pbh:AAW51_2025, sgo:SGO_0581, sgo:SGO_0310, sgo:SGO_0747, daa:AKL17_2636, sgo:SGO_1635, fia:NA23_01565, sgo:SGO_1636